Lactobacillus casei 21/1 (Tjmoutinho/Lactobacillus): Glycine, serine and threonine metabolism
Organism: Lacticaseibacillus casei 21/1
20 reactions and 23 genes.
The model file names no subsystems; reactions are grouped by the subsystem or pathway that their identifiers have in BiGG, VMH, KEGG or MetaCyc, so a group may be only a fragment of its pathway.

reaction | equation | compartment | EC | gene rule | PMID
rxn00337_c: ATP:L-aspartate 4-phosphotransferase | ATP + L-Aspartate <-> ADP + 4-Phospho-L-aspartate | cytosol | 2.7.2.4 | 1051651_._3_._peg_._135 or 1051651_._3_._peg_._2224 or 1051651_._3_._peg_._2225 | -
rxn01643_c: L-Aspartate-4-semialdehyde:NADP+ oxidoreductase (phosphorylating) | NADPH + H+ + 4-Phospho-L-aspartate -> NADP + Phosphate + L-Aspartate4-semialdehyde | cytosol | 1.2.1.11 | 1051651_._3_._peg_._137 or 1051651_._3_._peg_._137 | -
rxn01301_c: L-Homoserine:NAD+ oxidoreductase | NAD + L-Homoserine <-> NADH + H+ + L-Aspartate4-semialdehyde | cytosol | 1.1.1.3 | 1051651_._3_._peg_._2223 or 1051651_._3_._peg_._2223 | -
rxn01302_c: L-Homoserine:NADP+ oxidoreductase | NADP + L-Homoserine <-> NADPH + H+ + L-Aspartate4-semialdehyde | cytosol | 1.1.1.3 | 1051651_._3_._peg_._2223 or 1051651_._3_._peg_._2223 | -
rxn01102_c: ATP:(R)-glycerate 3-phosphotransferase | ATP + Glycerate <-> ADP + H+ + 3-Phosphoglycerate | cytosol | 2.7.1.31 | 1051651_._3_._peg_._620 | -
rxn01101_c: 3-Phospho-D-glycerate:NAD+ 2-oxidoreductase | NAD + 3-Phosphoglycerate <-> NADH + H+ + 3-Phosphonooxypyruvate | cytosol | 1.1.1.95 | 1051651_._3_._peg_._1471 or 1051651_._3_._peg_._3119 | -
rxn01013_c: D-Glycerate:NADP+ 2-oxidoreductase | NADP + Glycerate <-> NADPH + H+ + Hydroxypyruvate | cytosol | 1.1.1.79, 1.1.1.81 | 1051651_._3_._peg_._246 or 1051651_._3_._peg_._246 | -
rxn01011_c: D-Glycerate:NAD+ 2-oxidoreductase | NAD + Glycerate <-> NADH + H+ + Hydroxypyruvate | cytosol | 1.1.1.26, 1.1.1.29, 1.1.1.81 | 1051651_._3_._peg_._246 or 1051651_._3_._peg_._246 or 1051651_._3_._peg_._246 | -
rxn01300_c: ATP:L-homoserine O-phosphotransferase | ATP + L-Homoserine <-> ADP + H+ + O-Phospho-L-homoserine | cytosol | 2.7.1.39 | 1051651_._3_._peg_._2221 | -
rxn01069_c: O-phospho-L-homoserine phosphate-lyase (adding water;L-threonine-forming) | H2O + O-Phospho-L-homoserine -> Phosphate + L-Threonine | cytosol | 4.2.3.1, 4.2.99.2 | 1051651_._3_._peg_._2222 | -
rxn00737_c: L-threonine ammonia-lyase (2-oxobutanoate-forming) | L-Threonine -> NH3 + 2-Oxobutyrate | cytosol | 4.3.1.19 | 1051651_._3_._peg_._2250 | -
rxn00404_c: L-Arginine:glycine amidinotransferase | Glycine + L-Arginine <-> Ornithine + Glycocyamine | cytosol | 2.1.4.1 | 1051651_._3_._peg_._2892 | -
rxn12191_c: rxn12191 | NADP + Choline <-> NADPH + H+ + Betaine aldehyde | cytosol | 1.1.1.-, 1.1.1.1 | 1051651_._3_._peg_._2296 or 1051651_._3_._peg_._791 | -
rxn10770_c: choline dehydrogenase | NAD + Choline <-> NADH + H+ + Betaine aldehyde | cytosol | 1.1.1.1 | 1051651_._3_._peg_._2296 or 1051651_._3_._peg_._791 | -
rxn00742_c: L-cystathionine cysteine-lyase (deaminating; 2-oxobutanoate-forming) | H2O + Cystathionine -> NH3 + L-Cysteine + 2-Oxobutyrate | cytosol | 4.4.1.1 | 1051651_._3_._peg_._597 | -
rxn00165_c: L-serine ammonia-lyase | L-Serine -> NH3 + Pyruvate | cytosol | 4.2.1.13, 4.3.1.17, 4.3.1.19 | 1051651_._3_._peg_._1238 and 1051651_._3_._peg_._1239 | -
rxn06493_c: dihydrolipoylprotein:NAD+ oxidoreductase | NAD + Dihydrolipolprotein <-> NADH + H+ + Lipoylprotein | cytosol | 1.8.1.4 | 1051651_._3_._peg_._1214 or 1051651_._3_._peg_._1214 | -
rxn00692_c: 5,10-Methylenetetrahydrofolate:glycine hydroxymethyltransferase | H2O + Glycine + 5-10-Methylenetetrahydrofolate <-> L-Serine + Tetrahydrofolate | cytosol | 2.1.2.1 | 1051651_._3_._peg_._1197 | -
rxn01964_c: L-serine hydro-lyase [adding 1-C-(indol-3-yl)glycerol 3-phosphate; L-tryptophan and glyceraldehyde-3-phosphate-forming] | L-Serine + Indoleglycerol phosphate -> H2O + L-Tryptophan + Glyceraldehyde3-phosphate | cytosol | 4.2.1.20 | 1051651_._3_._peg_._117 and 1051651_._3_._peg_._118 | -
rxn06600_c: S-aminomethyldihydrolipoylprotein:(6S)-tetrahydrofolate aminomethyltransferase (ammonia-forming) | Tetrahydrofolate + S-Aminomethyldihydrolipoylprotein -> NH3 + 5-10-Methylenetetrahydrofolate + Dihydrolipolprotein | cytosol | 2.1.2.10 | 1051651_._3_._peg_._1214 or 1051651_._3_._peg_._1770 | -

Genes: 1051651_._3_._peg_._1238, 1051651_._3_._peg_._1239, 1051651_._3_._peg_._1214, 1051651_._3_._peg_._135, 1051651_._3_._peg_._2224, 1051651_._3_._peg_._2225, 1051651_._3_._peg_._620, 1051651_._3_._peg_._1197, 1051651_._3_._peg_._2223, 1051651_._3_._peg_._137, 1051651_._3_._peg_._2250, 1051651_._3_._peg_._246, 1051651_._3_._peg_._2221, 1051651_._3_._peg_._2892, 1051651_._3_._peg_._2296, 1051651_._3_._peg_._791, 1051651_._3_._peg_._2222, 1051651_._3_._peg_._1471, 1051651_._3_._peg_._3119, 1051651_._3_._peg_._1770, 1051651_._3_._peg_._597, 1051651_._3_._peg_._117, 1051651_._3_._peg_._118